One subsystem of AGORA2 Escherichia coli KTE54, a genome-scale metabolic model of Escherichia coli KTE54, version 2.01: 26 reactions and 38 genes.

- Citrate <-> cis-Aconitate + Water in the cytosol. aconitase (half-reaction A, Citrate hydro-lyase) (EC 4.2.1.3), encoded by A1SG_RS15095 or (A1SG_RS09410 and A1SG_RS09410).
- cis-Aconitate + Water <-> Isocitrate in the cytosol. aconitase (half-reaction B, Isocitrate hydro-lyase) (EC 4.2.1.3), encoded by A1SG_RS15095 or (A1SG_RS09410 and A1SG_RS09410).
- Isocitrate + Nicotinamide adenine dinucleotide -> 2-Oxoglutarate + Carbon dioxide + Nicotinamide adenine dinucleotide - reduced in the cytosol. isocitrate dehydrogenase NAD irreversible, no gene assigned.
- 2-Oxoglutarate + proton + Thiamine diphosphate -> 3-Carboxy-1-hydroxypropyl-ThPP + Carbon dioxide in the cytosol. 2-oxoglutarate dehydrogenase (EC 1.2.4.2), encoded by 1182661.3.1369_13.peg or 1182661.3.2019_11.peg or 1182661.3.2020_12.peg.
- 3-Carboxy-1-hydroxypropyl-ThPP + lipoamide <-> S-Succinyldihydrolipoamide + Thiamine diphosphate in the cytosol. 3-Carboxy-1-hydroxypropyl-ThPP:lipoamide (EC 1.2.4.2), encoded by 1182661.3.1369_13.peg or 1182661.3.2019_11.peg or 1182661.3.2020_12.peg.
- Isocitrate + Nicotinamide adenine dinucleotide phosphate -> 2-Oxoglutarate + Carbon dioxide + Nicotinamide adenine dinucleotide phosphate - reduced in the cytosol. Isocitrate Dehydrogenase (NADP) (EC 1.1.1.42), encoded by 1182661.3.2459_7.peg.
- Isocitrate -> glyoxylate + Succinate in the cytosol. Isocitrate lyase (EC 4.1.3.1), encoded by 1182661.3.861_41.peg.
- Flavin adenine dinucleotide oxidized + Succinate -> Flavin adenine dinucleotide reduced + Fumarate in the cytosol. succinate dehydrogenase, no gene assigned.
- Fumarate + Menaquinol 8 -> Menaquinone 8 + Succinate in the cytosol. fumarate reductase (EC 1.3.99.1), encoded by 1182661.3.1009_26.peg or 1182661.3.1010_24.peg.
- L-malate + Menaquinone 8 -> Menaquinol 8 + Oxaloacetate in the cytosol. Malate dehydrogenase (menaquinone 8 as acceptor) (EC 1.1.5.4), encoded by 1182661.3.3458_40.peg.
- L-malate + Nicotinamide adenine dinucleotide <-> proton + Nicotinamide adenine dinucleotide - reduced + Oxaloacetate in the cytosol. Malate Dehydrogenase (EC 1.1.1.299, 1.1.1.37), encoded by 1182661.3.2118_38.peg or 1182661.3.4510_38.peg.
- ITP(3-) + Oxaloacetate -> Carbon dioxide + IDP(3-) + Phosphoenolpyruvate in the cytosol. ITP oxaloacetate carboxy lyase adding ITP phosphoenolpyruvate forming, irreversible, encoded by A1SG_RS19380.
- Citrate + Coenzyme A + proton <-> Acetyl-CoA + Water + Oxaloacetate in the cytosol. Oxaloacetate synthase, reversible (EC 2.3.3.1, 2.3.3.3, 4.1.3.7), encoded by 1182661.3.2013.peg.
- ATP + Oxaloacetate -> ADP + Carbon dioxide + Phosphoenolpyruvate in the cytosol. phosphoenolpyruvate carboxykinase (EC 4.1.1.49), encoded by A1SG_RS20775.
- Menaquinone 8 + Succinate -> Fumarate + Menaquinol 8 in the cytosol. succinate dehydrogenase (irreversible) (menaquinone8), encoded by 1182661.3.2015_29.peg or 1182661.3.2016_33.peg.
- 2-Demethylmenaquinol 8 + Fumarate -> 2-Demethylmenaquinone 8 + Succinate in the cytosol. fumarate reductase (EC 1.3.99.1), encoded by 1182661.3.1009_26.peg or 1182661.3.1010_24.peg.
- Ubiquinone-8 + Succinate -> Fumarate + Ubiquinol-8 in the cytosol. succinate dehydrogenase (irreversible) (EC 1.3.5.2), encoded by 1182661.3.2015_29.peg or 1182661.3.2016_33.peg.
- Fumarate + Ubiquinol-8 -> Ubiquinone-8 + Succinate in the cytosol. fumarate reductase (EC 1.3.99.1), no gene assigned.
- ATP + Coenzyme A + Succinate <-> ADP + hydrogenphosphate + Succinyl-CoA in the cytosol. succinyl-CoA synthetase (ADP-forming) (EC 6.2.1.5), encoded by 1182661.3.2021_21.peg or 1182661.3.2022_20.peg.
- dihydrolipoamide + Succinyl-CoA -> S-Succinyldihydrolipoamide + Coenzyme A in the cytosol. succinyl-CoA:enzyme N6-(dihydrolipoyl)lysine S-succinyltransferase, irreversible, encoded by 1182661.3.1369_13.peg or 1182661.3.2019_11.peg or 1182661.3.2020_12.peg.
- Fumarate + Water <-> L-malate in the cytosol. Fumarase (EC 4.2.1.2), encoded by 1182661.3.2026_37.peg or 1182661.3.2849_36.peg or 1182661.3.2850_34.peg or 1182661.3.977_35.peg or 1182661.3.995_36.peg.
- Flavin adenine dinucleotide oxidized + L-malate -> Flavin adenine dinucleotide reduced + Oxaloacetate in the cytosol. (S)-Malate:FAD oxidoreductase, irreversible, encoded by WP_000758076.1 or A1SG_RS05170.
- L-malate + Ubiquinone-8 -> Oxaloacetate + Ubiquinol-8 in the cytosol. Malate dehydrogenase (ubiquinone 8 as acceptor) (EC 1.1.5.4), encoded by 1182661.3.3458_40.peg.
- L-malate + Nicotinamide adenine dinucleotide -> Carbon dioxide + Nicotinamide adenine dinucleotide - reduced + Pyruvate in the cytosol. malic enzyme (NAD) (EC 1.1.1.38), encoded by A1SG_RS08680 or WP_000433464.1.
- Citrate -> Acetate + Oxaloacetate in the cytosol. Citrate Lyase (EC 4.1.3.6), encoded by A1SG_RS12530 or A1SG_RS12535 or A1SG_RS12525.
- Flavin adenine dinucleotide reduced + Ubiquinone-8 <-> Flavin adenine dinucleotide oxidized + Ubiquinol-8 in the cytosol. succinate dehyrdogenase (EC 1.3.99.1), encoded by ((A1SG_RS16770 or A1SG_RS12065 or WP_000775539.1) and (A1SG_RS12060 or A1SG_RS16775)) or A1SG_RS12075 or A1SG_RS12070.

Genes: 1182661.3.1369_13.peg, 1182661.3.2019_11.peg, 1182661.3.2020_12.peg, A1SG_RS15095, A1SG_RS09410, A1SG_RS12530, A1SG_RS12535, A1SG_RS12525, 1182661.3.1009_26.peg, 1182661.3.1010_24.peg, 1182661.3.2026_37.peg, 1182661.3.2849_36.peg, 1182661.3.2850_34.peg, 1182661.3.977_35.peg, 1182661.3.995_36.peg, 1182661.3.2459_7.peg, 1182661.3.861_41.peg, WP_000758076.1, A1SG_RS05170, 1182661.3.2118_38.peg, 1182661.3.4510_38.peg, 1182661.3.3458_40.peg, A1SG_RS08680, WP_000433464.1, A1SG_RS19380, 1182661.3.2013.peg, A1SG_RS20775, A1SG_RS16770, A1SG_RS12065, WP_000775539.1, A1SG_RS12060, A1SG_RS16775, A1SG_RS12075, A1SG_RS12070, 1182661.3.2015_29.peg, 1182661.3.2016_33.peg, 1182661.3.2021_21.peg, 1182661.3.2022_20.peg

Subsystem: Citric acid cycle